One subsystem of modelKMX_Hemoglobin (edkerk/pcSecYeastSpecies), a genome-scale metabolic model of an organism or community that the file does not name: 21465 reactions and 269 genes (part 48 of 97).
The model file names no subsystems; reactions are grouped by the subsystem or pathway that their identifiers have in BiGG, VMH, KEGG or MetaCyc, so a group may be only a fragment of its pathway.

8883. r_1429_5_fwd_complex_formation
   KLMA_20795_folding [cell envelope] => r 1429 5 fwd complex [cytoplasm]

8884. r_1429_5_rvs_complex_formation
   KLMA_20795_folding [cell envelope] => r 1429 5 rvs complex [cytoplasm]

8885. KLMA_20798 Signal peptidase
   H2O [cytoplasm] + KLMA 20798 translocate 3 [cytoplasm] => KLMA_20798 [endoplasmic reticulum] + KLMA_20798_sp [endoplasmic reticulum]

8886. KLMA_20798_ERNG_NG_OSTC_complex ER N-glycosylation
   Glucose(3)Mannose(9)GlucoseNAc(2)-PP-dolichol [endoplasmic reticulum] + KLMA_20798 [endoplasmic reticulum] => dolichyl phosphate[endoplasmic reticulum] + KLMA_20798_G3M9 [endoplasmic reticulum]

8887. KLMA_20798_export sp to cytosol
   KLMA_20798_sp [endoplasmic reticulum] => KLMA 20798 sp [cytoplasm]

8888. KLMA_20798_M9_Survaliancecplx formation of misfoled protein_Yos9p_Hrd1p_Hrd3p
   8 Ubiquitin for Transfer [cytoplasm] + KLMA_20798_M9_misf_G5 [endoplasmic reticulum] => 8 Ubiquitin [cytoplasm] + KLMA 20798 M9 misf G6 [cytoplasm]

8889. KLMA 20798 M9 ERAD sec Dsk2p Rad23p Png1p Uba1p complex
   KLMA 20798 M9 misf G6 [cytoplasm] => 2 N-acetyl-alpha-D-glucosamine 1-phosphate [cytoplasm] + 7 D-mannose [endoplasmic reticulum] + KLMA 20798 misfolding [cytoplasm]

8890. KLMA 20798 M8 GNG G4 mature transportFromGolgiToOthercompartment
   KLMA 20798 M8 GNG G4 mature[Golgi] [Golgi] => KLMA_20798_folding [mitochondrial membrane]

8891. r_0175_1_complex_formation
   KLMA_20798_folding [mitochondrial membrane] => r 0175 1 complex [cytoplasm]

8892. Importing KLMA_20808 into m
   KLMA 20808 peptide [cytoplasm] => KLMA 20808 peptide [mitochondrion]

8893. export KLMA_20808 subunit from m
   KLMA 20808 subunit [mitochondrion] => KLMA 20808 subunit [cytoplasm]

8894. KLMA_20811_Post_translation_PSTA_sec_BIP_NEFS_complex
   11 ATP [cytoplasm] + 11 H2O [cytoplasm] + KLMA 20811 translocate 3 [cytoplasm] => 11 H+ [cytoplasm] + 11 ADP [cytoplasm] + 11 phosphate [cytoplasm] + KLMA_20811 [endoplasmic reticulum]

8895. KLMA_20811_ERNG_NG_OSTC_complex ER N-glycosylation
   Glucose(3)Mannose(9)GlucoseNAc(2)-PP-dolichol [endoplasmic reticulum] + KLMA_20811 [endoplasmic reticulum] => dolichyl phosphate[endoplasmic reticulum] + KLMA_20811_G3M9 [endoplasmic reticulum]

8896. KLMA_20811_M9_Survaliancecplx formation of misfoled protein_Yos9p_Hrd1p_Hrd3p
   8 Ubiquitin for Transfer [cytoplasm] + KLMA_20811_M9_misf_G5 [endoplasmic reticulum] => 8 Ubiquitin [cytoplasm] + KLMA 20811 M9 misf G6 [cytoplasm]

8897. KLMA 20811 M9 ERAD sec Dsk2p Rad23p Png1p Uba1p complex
   KLMA 20811 M9 misf G6 [cytoplasm] => 2 N-acetyl-alpha-D-glucosamine 1-phosphate [cytoplasm] + 7 D-mannose [endoplasmic reticulum] + KLMA 20811 misfolding [cytoplasm]

8898. KLMA 20811 M8 GNG G4 mature transportFromGolgiToOthercompartment
   KLMA 20811 M8 GNG G4 mature[Golgi] [Golgi] => KLMA 20811 folding [cytoplasm]

8899. Importing KLMA_20817 into m
   KLMA 20817 peptide [cytoplasm] => KLMA 20817 peptide [mitochondrion]

8900. export KLMA_20817 subunit from m
   KLMA 20817 subunit [mitochondrion] => KLMA 20817 subunit [cytoplasm]

8901. KLMA_20826 Signal peptidase
   H2O [cytoplasm] + KLMA 20826 translocate 3 [cytoplasm] => KLMA_20826 [endoplasmic reticulum] + KLMA_20826_sp [endoplasmic reticulum]

8902. KLMA_20826_OG_EROG_Pmt2p_Pmt5p_Pmt1p_Pmt6p_Pmt4p_Pmt3p_complex ER O-glycosylation
   dolichyl D-mannosyl phosphate [endoplasmic reticulum] + KLMA_20826 [endoplasmic reticulum] => dolichyl phosphate[endoplasmic reticulum] + KLMA_20826_OG_M1 [endoplasmic reticulum]

8903. KLMA_20826_OG_M1_ERNG_NG_OSTC_complex ER N-glycosylation
   4 Glucose(3)Mannose(9)GlucoseNAc(2)-PP-dolichol [endoplasmic reticulum] + KLMA_20826_OG_M1 [endoplasmic reticulum] => 4 dolichyl phosphate[endoplasmic reticulum] + KLMA_20826_OG_M1_G3M9 [endoplasmic reticulum]

8904. KLMA_20826_export sp to cytosol
   KLMA_20826_sp [endoplasmic reticulum] => KLMA 20826 sp [cytoplasm]

8905. KLMA_20826_OG_M1_M9_Survaliancecplx formation of misfoled protein_Yos9p_Hrd1p_Hrd3p
   8 Ubiquitin for Transfer [cytoplasm] + KLMA_20826_OG_M1_M9_misf_G5 [endoplasmic reticulum] => 8 Ubiquitin [cytoplasm] + KLMA 20826 OG M1 M9 misf G6 [cytoplasm]

8906. KLMA 20826 OG M1 M9 ERAD sec Dsk2p Rad23p Png1p Uba1p complex
   KLMA 20826 OG M1 M9 misf G6 [cytoplasm] => 8 N-acetyl-alpha-D-glucosamine 1-phosphate [cytoplasm] + 29 D-mannose [endoplasmic reticulum] + KLMA 20826 misfolding [cytoplasm]

8907. KLMA 20826 OG M1 M8 GNG G4 GOG G2 mature LDSV Arf1p Sec3p Sec5p Sec6p Sec8p Sec10p Sec15p Exo70p Exo84p Sec4p Chc1p Clc1p
   H2O [cytoplasm] + GTP [cytoplasm] + KLMA 20826 OG M1 M8 GNG G4 GOG G2 mature[Golgi] [Golgi] => H+ [cytoplasm] + phosphate [cytoplasm] + GDP [cytoplasm] + KLMA_20826_folding [cell envelope]

8908. r_1310_4_fwd_complex_formation
   KLMA_20826_folding [cell envelope] => r 1310 4 fwd complex [cytoplasm]

8909. r_1310_4_rvs_complex_formation
   KLMA_20826_folding [cell envelope] => r 1310 4 rvs complex [cytoplasm]

8910. r_1360_4_fwd_complex_formation
   KLMA_20826_folding [cell envelope] => r 1360 4 fwd complex [cytoplasm]

8911. r_1360_4_rvs_complex_formation
   KLMA_20826_folding [cell envelope] => r 1360 4 rvs complex [cytoplasm]

8912. r_1478_6_fwd_complex_formation
   KLMA_20826_folding [cell envelope] => r 1478 6 fwd complex [cytoplasm]

8913. r_1478_6_rvs_complex_formation
   KLMA_20826_folding [cell envelope] => r 1478 6 rvs complex [cytoplasm]

8914. KLMA_20829 Signal peptidase
   H2O [cytoplasm] + KLMA 20829 translocate 3 [cytoplasm] => KLMA_20829 [endoplasmic reticulum] + KLMA_20829_sp [endoplasmic reticulum]

8915. KLMA_20829_export sp to cytosol
   KLMA_20829_sp [endoplasmic reticulum] => KLMA 20829 sp [cytoplasm]

8916. KLMA_20829_DSB_M9_Survaliancecplx formation of misfoled protein_Yos9p_Hrd1p_Hrd3p
   8 Ubiquitin for Transfer [cytoplasm] + KLMA_20829_DSB_M9_misf_G5 [endoplasmic reticulum] => 8 Ubiquitin [cytoplasm] + KLMA 20829 DSB M9 misf G6 [cytoplasm]

8917. KLMA 20829 DSB M9 ERAD sec Dsk2p Rad23p Png1p Uba1p complex
   KLMA 20829 DSB M9 misf G6 [cytoplasm] => 18 N-acetyl-alpha-D-glucosamine 1-phosphate [cytoplasm] + 63 D-mannose [endoplasmic reticulum] + KLMA 20829 misfolding [cytoplasm]

8918. KLMA 20829 DSB M8 GNG G4 mature HDSVI Arf1p Pep12p Swa2p Chc1p Clc1p Apl4p Apl2p Apm1p Aps1p
   H2O [cytoplasm] + GTP [cytoplasm] + KLMA 20829 DSB M8 GNG G4 mature[Golgi] [Golgi] => H+ [cytoplasm] + phosphate [cytoplasm] + GDP [cytoplasm] + KLMA_20829_DSB_M8_GNG_G4_mature [cell envelope]

8919. KLMA 20829 DSB M8 GNG G4 mature HDSVII Vps1p Chc1p Clc1p
   H2O [cytoplasm] + GTP [cytoplasm] + KLMA_20829_DSB_M8_GNG_G4_mature [cell envelope] => H+ [cytoplasm] + phosphate [cytoplasm] + GDP [cytoplasm] + KLMA 20829 folding [extracellular]

8920. r_1140_2_complex_formation
   KLMA 20829 folding [extracellular] => r 1140 2 complex [cytoplasm]

8921. r_1215_complex_formation
   KLMA 20829 folding [extracellular] => r 1215 complex [cytoplasm]

8922. r_1216_complex_formation
   KLMA 20829 folding [extracellular] => r 1216 complex [cytoplasm]

8923. KLMA_20830_Post_translation_PSTA_sec_BIP_NEFS_complex
   15 ATP [cytoplasm] + 15 H2O [cytoplasm] + KLMA 20830 translocate 3 [cytoplasm] => 15 H+ [cytoplasm] + 15 ADP [cytoplasm] + 15 phosphate [cytoplasm] + KLMA_20830 [endoplasmic reticulum]

8924. KLMA_20830_Survaliancecplx formation of misfoled protein_Yos9p_Hrd1p_Hrd3p
   8 Ubiquitin for Transfer [cytoplasm] + KLMA_20830_misf_G5 [endoplasmic reticulum] => 8 Ubiquitin [cytoplasm] + KLMA 20830 misf G6 [cytoplasm]

8925. KLMA 20830 mature LDSV Arf1p Sec3p Sec5p Sec6p Sec8p Sec10p Sec15p Exo70p Exo84p Sec4p Chc1p Clc1p
   H2O [cytoplasm] + GTP [cytoplasm] + KLMA 20830 mature[Golgi] [Golgi] => H+ [cytoplasm] + phosphate [cytoplasm] + GDP [cytoplasm] + KLMA_20830_folding [cell envelope]

8926. r_1321_14_fwd_complex_formation
   KLMA_20830_folding [cell envelope] => r 1321 14 fwd complex [cytoplasm]

8927. r_1321_14_rvs_complex_formation
   KLMA_20830_folding [cell envelope] => r 1321 14 rvs complex [cytoplasm]

8928. r_1323_14_fwd_complex_formation
   KLMA_20830_folding [cell envelope] => r 1323 14 fwd complex [cytoplasm]

8929. r_1323_14_rvs_complex_formation
   KLMA_20830_folding [cell envelope] => r 1323 14 rvs complex [cytoplasm]

8930. r_1324_14_fwd_complex_formation
   KLMA_20830_folding [cell envelope] => r 1324 14 fwd complex [cytoplasm]

8931. r_1324_14_rvs_complex_formation
   KLMA_20830_folding [cell envelope] => r 1324 14 rvs complex [cytoplasm]

8932. r_1331_14_fwd_complex_formation
   KLMA_20830_folding [cell envelope] => r 1331 14 fwd complex [cytoplasm]

8933. r_1331_14_rvs_complex_formation
   KLMA_20830_folding [cell envelope] => r 1331 14 rvs complex [cytoplasm]

8934. r_1334_14_fwd_complex_formation
   KLMA_20830_folding [cell envelope] => r 1334 14 fwd complex [cytoplasm]

8935. r_1334_14_rvs_complex_formation
   KLMA_20830_folding [cell envelope] => r 1334 14 rvs complex [cytoplasm]

8936. r_1335_14_fwd_complex_formation
   KLMA_20830_folding [cell envelope] => r 1335 14 fwd complex [cytoplasm]

8937. r_1335_14_rvs_complex_formation
   KLMA_20830_folding [cell envelope] => r 1335 14 rvs complex [cytoplasm]

8938. r_1336_14_fwd_complex_formation
   KLMA_20830_folding [cell envelope] => r 1336 14 fwd complex [cytoplasm]

8939. r_1336_14_rvs_complex_formation
   KLMA_20830_folding [cell envelope] => r 1336 14 rvs complex [cytoplasm]

8940. r_1337_14_fwd_complex_formation
   KLMA_20830_folding [cell envelope] => r 1337 14 fwd complex [cytoplasm]

8941. r_1337_14_rvs_complex_formation
   KLMA_20830_folding [cell envelope] => r 1337 14 rvs complex [cytoplasm]

8942. r_1338_14_fwd_complex_formation
   KLMA_20830_folding [cell envelope] => r 1338 14 fwd complex [cytoplasm]

8943. r_1338_14_rvs_complex_formation
   KLMA_20830_folding [cell envelope] => r 1338 14 rvs complex [cytoplasm]

8944. r_1339_14_fwd_complex_formation
   KLMA_20830_folding [cell envelope] => r 1339 14 fwd complex [cytoplasm]

8945. r_1339_14_rvs_complex_formation
   KLMA_20830_folding [cell envelope] => r 1339 14 rvs complex [cytoplasm]

8946. r_1343_14_fwd_complex_formation
   KLMA_20830_folding [cell envelope] => r 1343 14 fwd complex [cytoplasm]

8947. r_1343_14_rvs_complex_formation
   KLMA_20830_folding [cell envelope] => r 1343 14 rvs complex [cytoplasm]

8948. r_1344_14_fwd_complex_formation
   KLMA_20830_folding [cell envelope] => r 1344 14 fwd complex [cytoplasm]

8949. r_1344_14_rvs_complex_formation
   KLMA_20830_folding [cell envelope] => r 1344 14 rvs complex [cytoplasm]

8950. r_1350_14_fwd_complex_formation
   KLMA_20830_folding [cell envelope] => r 1350 14 fwd complex [cytoplasm]

8951. r_1350_14_rvs_complex_formation
   KLMA_20830_folding [cell envelope] => r 1350 14 rvs complex [cytoplasm]

8952. r_1355_14_fwd_complex_formation
   KLMA_20830_folding [cell envelope] => r 1355 14 fwd complex [cytoplasm]

8953. r_1355_14_rvs_complex_formation
   KLMA_20830_folding [cell envelope] => r 1355 14 rvs complex [cytoplasm]

8954. r_1380_12_fwd_complex_formation
   KLMA_20830_folding [cell envelope] => r 1380 12 fwd complex [cytoplasm]

8955. r_1380_12_rvs_complex_formation
   KLMA_20830_folding [cell envelope] => r 1380 12 rvs complex [cytoplasm]

8956. r_1381_12_fwd_complex_formation
   KLMA_20830_folding [cell envelope] => r 1381 12 fwd complex [cytoplasm]

8957. r_1381_12_rvs_complex_formation
   KLMA_20830_folding [cell envelope] => r 1381 12 rvs complex [cytoplasm]

8958. r_1382_15_fwd_complex_formation
   KLMA_20830_folding [cell envelope] => r 1382 15 fwd complex [cytoplasm]

8959. r_1382_15_rvs_complex_formation
   KLMA_20830_folding [cell envelope] => r 1382 15 rvs complex [cytoplasm]

8960. r_1390_14_fwd_complex_formation
   KLMA_20830_folding [cell envelope] => r 1390 14 fwd complex [cytoplasm]

8961. r_1390_14_rvs_complex_formation
   KLMA_20830_folding [cell envelope] => r 1390 14 rvs complex [cytoplasm]

8962. r_1398_14_fwd_complex_formation
   KLMA_20830_folding [cell envelope] => r 1398 14 fwd complex [cytoplasm]

8963. r_1398_14_rvs_complex_formation
   KLMA_20830_folding [cell envelope] => r 1398 14 rvs complex [cytoplasm]

8964. r_1562_14_fwd_complex_formation
   KLMA_20830_folding [cell envelope] => r 1562 14 fwd complex [cytoplasm]

8965. r_1562_14_rvs_complex_formation
   KLMA_20830_folding [cell envelope] => r 1562 14 rvs complex [cytoplasm]

8966. r_1568_14_fwd_complex_formation
   KLMA_20830_folding [cell envelope] => r 1568 14 fwd complex [cytoplasm]

8967. r_1568_14_rvs_complex_formation
   KLMA_20830_folding [cell envelope] => r 1568 14 rvs complex [cytoplasm]

8968. r_1569_14_fwd_complex_formation
   KLMA_20830_folding [cell envelope] => r 1569 14 fwd complex [cytoplasm]

8969. r_1569_14_rvs_complex_formation
   KLMA_20830_folding [cell envelope] => r 1569 14 rvs complex [cytoplasm]

8970. r_1585_14_fwd_complex_formation
   KLMA_20830_folding [cell envelope] => r 1585 14 fwd complex [cytoplasm]

8971. r_1585_14_rvs_complex_formation
   KLMA_20830_folding [cell envelope] => r 1585 14 rvs complex [cytoplasm]

8972. r_1586_14_fwd_complex_formation
   KLMA_20830_folding [cell envelope] => r 1586 14 fwd complex [cytoplasm]

8973. r_1586_14_rvs_complex_formation
   KLMA_20830_folding [cell envelope] => r 1586 14 rvs complex [cytoplasm]

8974. r_1588_14_fwd_complex_formation
   KLMA_20830_folding [cell envelope] => r 1588 14 fwd complex [cytoplasm]

8975. r_1588_14_rvs_complex_formation
   KLMA_20830_folding [cell envelope] => r 1588 14 rvs complex [cytoplasm]

8976. KLMA_20833 Signal peptidase
   H2O [cytoplasm] + KLMA 20833 translocate 3 [cytoplasm] => KLMA_20833 [endoplasmic reticulum] + KLMA_20833_sp [endoplasmic reticulum]

8977. KLMA_20833_ERNG_NG_OSTC_complex ER N-glycosylation
   2 Glucose(3)Mannose(9)GlucoseNAc(2)-PP-dolichol [endoplasmic reticulum] + KLMA_20833 [endoplasmic reticulum] => 2 dolichyl phosphate[endoplasmic reticulum] + KLMA_20833_G3M9 [endoplasmic reticulum]

8978. KLMA_20833_export sp to cytosol
   KLMA_20833_sp [endoplasmic reticulum] => KLMA 20833 sp [cytoplasm]

8979. KLMA_20833_M9_Survaliancecplx formation of misfoled protein_Yos9p_Hrd1p_Hrd3p
   8 Ubiquitin for Transfer [cytoplasm] + KLMA_20833_M9_misf_G5 [endoplasmic reticulum] => 8 Ubiquitin [cytoplasm] + KLMA 20833 M9 misf G6 [cytoplasm]

8980. KLMA 20833 M9 ERAD sec Dsk2p Rad23p Png1p Uba1p complex
   KLMA 20833 M9 misf G6 [cytoplasm] => 4 N-acetyl-alpha-D-glucosamine 1-phosphate [cytoplasm] + 14 D-mannose [endoplasmic reticulum] + KLMA 20833 misfolding [cytoplasm]

8981. KLMA 20833 M8 GNG G4 mature LDSV Arf1p Sec3p Sec5p Sec6p Sec8p Sec10p Sec15p Exo70p Exo84p Sec4p Chc1p Clc1p
   H2O [cytoplasm] + GTP [cytoplasm] + KLMA 20833 M8 GNG G4 mature[Golgi] [Golgi] => H+ [cytoplasm] + phosphate [cytoplasm] + GDP [cytoplasm] + KLMA_20833_folding [cell envelope]

8982. r_1318_10_complex_formation
   KLMA_20833_folding [cell envelope] => r 1318 10 complex [cytoplasm]

8983. r_1319_10_fwd_complex_formation
   KLMA_20833_folding [cell envelope] => r 1319 10 fwd complex [cytoplasm]

8984. r_1319_10_rvs_complex_formation
   KLMA_20833_folding [cell envelope] => r 1319 10 rvs complex [cytoplasm]

8985. r_1327_10_complex_formation
   KLMA_20833_folding [cell envelope] => r 1327 10 complex [cytoplasm]

8986. r_1330_10_complex_formation
   KLMA_20833_folding [cell envelope] => r 1330 10 complex [cytoplasm]

8987. r_1332_5_complex_formation
   KLMA_20833_folding [cell envelope] => r 1332 5 complex [cytoplasm]

8988. r_1342_10_complex_formation
   KLMA_20833_folding [cell envelope] => r 1342 10 complex [cytoplasm]

8989. r_1345_5_complex_formation
   KLMA_20833_folding [cell envelope] => r 1345 5 complex [cytoplasm]

8990. r_1354_10_complex_formation
   KLMA_20833_folding [cell envelope] => r 1354 10 complex [cytoplasm]

8991. r_1356_8_complex_formation
   KLMA_20833_folding [cell envelope] => r 1356 8 complex [cytoplasm]

8992. r_1357_11_complex_formation
   KLMA_20833_folding [cell envelope] => r 1357 11 complex [cytoplasm]

8993. r_1361_10_complex_formation
   KLMA_20833_folding [cell envelope] => r 1361 10 complex [cytoplasm]

8994. r_1363_11_complex_formation
   KLMA_20833_folding [cell envelope] => r 1363 11 complex [cytoplasm]

8995. r_1364_10_complex_formation
   KLMA_20833_folding [cell envelope] => r 1364 10 complex [cytoplasm]

8996. r_1365_10_complex_formation
   KLMA_20833_folding [cell envelope] => r 1365 10 complex [cytoplasm]

8997. r_1367_11_complex_formation
   KLMA_20833_folding [cell envelope] => r 1367 11 complex [cytoplasm]

8998. r_1368_8_complex_formation
   KLMA_20833_folding [cell envelope] => r 1368 8 complex [cytoplasm]

8999. r_1369_10_complex_formation
   KLMA_20833_folding [cell envelope] => r 1369 10 complex [cytoplasm]

9000. r_1371_10_complex_formation
   KLMA_20833_folding [cell envelope] => r 1371 10 complex [cytoplasm]

9001. r_1373_10_complex_formation
   KLMA_20833_folding [cell envelope] => r 1373 10 complex [cytoplasm]

9002. r_1374_10_complex_formation
   KLMA_20833_folding [cell envelope] => r 1374 10 complex [cytoplasm]

9003. r_1375_10_complex_formation
   KLMA_20833_folding [cell envelope] => r 1375 10 complex [cytoplasm]

9004. r_1376_10_complex_formation
   KLMA_20833_folding [cell envelope] => r 1376 10 complex [cytoplasm]

9005. r_1377_11_complex_formation
   KLMA_20833_folding [cell envelope] => r 1377 11 complex [cytoplasm]

9006. r_1378_11_complex_formation
   KLMA_20833_folding [cell envelope] => r 1378 11 complex [cytoplasm]

9007. r_1379_10_complex_formation
   KLMA_20833_folding [cell envelope] => r 1379 10 complex [cytoplasm]

9008. r_1394_2_fwd_complex_formation
   KLMA_20833_folding [cell envelope] => r 1394 2 fwd complex [cytoplasm]

9009. r_1394_2_rvs_complex_formation
   KLMA_20833_folding [cell envelope] => r 1394 2 rvs complex [cytoplasm]

9010. r_1401_10_complex_formation
   KLMA_20833_folding [cell envelope] => r 1401 10 complex [cytoplasm]

9011. r_1402_10_complex_formation
   KLMA_20833_folding [cell envelope] => r 1402 10 complex [cytoplasm]

9012. r_1403_10_complex_formation
   KLMA_20833_folding [cell envelope] => r 1403 10 complex [cytoplasm]

9013. r_1559_10_complex_formation
   KLMA_20833_folding [cell envelope] => r 1559 10 complex [cytoplasm]

9014. r_1560_10_complex_formation
   KLMA_20833_folding [cell envelope] => r 1560 10 complex [cytoplasm]

9015. KLMA_30001 Signal peptidase
   H2O [cytoplasm] + KLMA 30001 translocate 3 [cytoplasm] => KLMA_30001 [endoplasmic reticulum] + KLMA_30001_sp [endoplasmic reticulum]

9016. KLMA_30001_ERNG_NG_OSTC_complex ER N-glycosylation
   3 Glucose(3)Mannose(9)GlucoseNAc(2)-PP-dolichol [endoplasmic reticulum] + KLMA_30001 [endoplasmic reticulum] => 3 dolichyl phosphate[endoplasmic reticulum] + KLMA_30001_G3M9 [endoplasmic reticulum]

9017. KLMA_30001_export sp to cytosol
   KLMA_30001_sp [endoplasmic reticulum] => KLMA 30001 sp [cytoplasm]

9018. KLMA_30001_M9_Survaliancecplx formation of misfoled protein_Yos9p_Hrd1p_Hrd3p
   8 Ubiquitin for Transfer [cytoplasm] + KLMA_30001_M9_misf_G5 [endoplasmic reticulum] => 8 Ubiquitin [cytoplasm] + KLMA 30001 M9 misf G6 [cytoplasm]

9019. KLMA 30001 M9 ERAD sec Dsk2p Rad23p Png1p Uba1p complex
   KLMA 30001 M9 misf G6 [cytoplasm] => 6 N-acetyl-alpha-D-glucosamine 1-phosphate [cytoplasm] + 21 D-mannose [endoplasmic reticulum] + KLMA 30001 misfolding [cytoplasm]

9020. KLMA 30001 M8 GNG G4 mature LDSV Arf1p Sec3p Sec5p Sec6p Sec8p Sec10p Sec15p Exo70p Exo84p Sec4p Chc1p Clc1p
   H2O [cytoplasm] + GTP [cytoplasm] + KLMA 30001 M8 GNG G4 mature[Golgi] [Golgi] => H+ [cytoplasm] + phosphate [cytoplasm] + GDP [cytoplasm] + KLMA_30001_folding [cell envelope]

9021. r_1415_10_fwd_complex_formation
   KLMA_30001_folding [cell envelope] => r 1415 10 fwd complex [cytoplasm]

9022. r_1415_10_rvs_complex_formation
   KLMA_30001_folding [cell envelope] => r 1415 10 rvs complex [cytoplasm]

9023. r_1425_7_fwd_complex_formation
   KLMA_30001_folding [cell envelope] => r 1425 7 fwd complex [cytoplasm]

9024. r_1425_7_rvs_complex_formation
   KLMA_30001_folding [cell envelope] => r 1425 7 rvs complex [cytoplasm]

9025. r_1435_10_fwd_complex_formation
   KLMA_30001_folding [cell envelope] => r 1435 10 fwd complex [cytoplasm]

9026. r_1435_10_rvs_complex_formation
   KLMA_30001_folding [cell envelope] => r 1435 10 rvs complex [cytoplasm]

9027. r_1436_10_fwd_complex_formation
   KLMA_30001_folding [cell envelope] => r 1436 10 fwd complex [cytoplasm]

9028. r_1436_10_rvs_complex_formation
   KLMA_30001_folding [cell envelope] => r 1436 10 rvs complex [cytoplasm]

9029. r_1441_10_fwd_complex_formation
   KLMA_30001_folding [cell envelope] => r 1441 10 fwd complex [cytoplasm]

9030. r_1441_10_rvs_complex_formation
   KLMA_30001_folding [cell envelope] => r 1441 10 rvs complex [cytoplasm]

9031. r_1452_7_fwd_complex_formation
   KLMA_30001_folding [cell envelope] => r 1452 7 fwd complex [cytoplasm]

9032. r_1452_7_rvs_complex_formation
   KLMA_30001_folding [cell envelope] => r 1452 7 rvs complex [cytoplasm]

9033. r_1453_10_fwd_complex_formation
   KLMA_30001_folding [cell envelope] => r 1453 10 fwd complex [cytoplasm]

9034. r_1453_10_rvs_complex_formation
   KLMA_30001_folding [cell envelope] => r 1453 10 rvs complex [cytoplasm]

9035. r_1455_6_fwd_complex_formation
   KLMA_30001_folding [cell envelope] => r 1455 6 fwd complex [cytoplasm]

9036. r_1455_6_rvs_complex_formation
   KLMA_30001_folding [cell envelope] => r 1455 6 rvs complex [cytoplasm]

9037. r_1457_6_fwd_complex_formation
   KLMA_30001_folding [cell envelope] => r 1457 6 fwd complex [cytoplasm]

9038. r_1457_6_rvs_complex_formation
   KLMA_30001_folding [cell envelope] => r 1457 6 rvs complex [cytoplasm]

9039. r_1458_10_fwd_complex_formation
   KLMA_30001_folding [cell envelope] => r 1458 10 fwd complex [cytoplasm]

9040. r_1458_10_rvs_complex_formation
   KLMA_30001_folding [cell envelope] => r 1458 10 rvs complex [cytoplasm]

9041. r_1459_10_fwd_complex_formation
   KLMA_30001_folding [cell envelope] => r 1459 10 fwd complex [cytoplasm]

9042. r_1459_10_rvs_complex_formation
   KLMA_30001_folding [cell envelope] => r 1459 10 rvs complex [cytoplasm]

9043. r_1460_11_fwd_complex_formation
   KLMA_30001_folding [cell envelope] => r 1460 11 fwd complex [cytoplasm]

9044. r_1460_11_rvs_complex_formation
   KLMA_30001_folding [cell envelope] => r 1460 11 rvs complex [cytoplasm]

9045. r_1464_11_fwd_complex_formation
   KLMA_30001_folding [cell envelope] => r 1464 11 fwd complex [cytoplasm]

9046. r_1464_11_rvs_complex_formation
   KLMA_30001_folding [cell envelope] => r 1464 11 rvs complex [cytoplasm]

9047. r_1465_10_fwd_complex_formation
   KLMA_30001_folding [cell envelope] => r 1465 10 fwd complex [cytoplasm]

9048. r_1465_10_rvs_complex_formation
   KLMA_30001_folding [cell envelope] => r 1465 10 rvs complex [cytoplasm]

9049. r_1467_7_fwd_complex_formation
   KLMA_30001_folding [cell envelope] => r 1467 7 fwd complex [cytoplasm]

9050. r_1467_7_rvs_complex_formation
   KLMA_30001_folding [cell envelope] => r 1467 7 rvs complex [cytoplasm]

9051. r_1468_10_fwd_complex_formation
   KLMA_30001_folding [cell envelope] => r 1468 10 fwd complex [cytoplasm]

9052. r_1468_10_rvs_complex_formation
   KLMA_30001_folding [cell envelope] => r 1468 10 rvs complex [cytoplasm]

9053. r_1469_10_fwd_complex_formation
   KLMA_30001_folding [cell envelope] => r 1469 10 fwd complex [cytoplasm]

9054. r_1469_10_rvs_complex_formation
   KLMA_30001_folding [cell envelope] => r 1469 10 rvs complex [cytoplasm]

9055. r_1471_10_fwd_complex_formation
   KLMA_30001_folding [cell envelope] => r 1471 10 fwd complex [cytoplasm]

9056. r_1471_10_rvs_complex_formation
   KLMA_30001_folding [cell envelope] => r 1471 10 rvs complex [cytoplasm]

9057. r_1472_10_fwd_complex_formation
   KLMA_30001_folding [cell envelope] => r 1472 10 fwd complex [cytoplasm]

9058. r_1472_10_rvs_complex_formation
   KLMA_30001_folding [cell envelope] => r 1472 10 rvs complex [cytoplasm]

9059. r_1473_10_fwd_complex_formation
   KLMA_30001_folding [cell envelope] => r 1473 10 fwd complex [cytoplasm]

9060. r_1473_10_rvs_complex_formation
   KLMA_30001_folding [cell envelope] => r 1473 10 rvs complex [cytoplasm]

9061. r_1474_10_fwd_complex_formation
   KLMA_30001_folding [cell envelope] => r 1474 10 fwd complex [cytoplasm]

9062. r_1474_10_rvs_complex_formation
   KLMA_30001_folding [cell envelope] => r 1474 10 rvs complex [cytoplasm]

9063. r_1475_10_fwd_complex_formation
   KLMA_30001_folding [cell envelope] => r 1475 10 fwd complex [cytoplasm]

9064. r_1475_10_rvs_complex_formation
   KLMA_30001_folding [cell envelope] => r 1475 10 rvs complex [cytoplasm]

9065. r_1478_11_fwd_complex_formation
   KLMA_30001_folding [cell envelope] => r 1478 11 fwd complex [cytoplasm]

9066. r_1478_11_rvs_complex_formation
   KLMA_30001_folding [cell envelope] => r 1478 11 rvs complex [cytoplasm]

9067. r_1479_10_fwd_complex_formation
   KLMA_30001_folding [cell envelope] => r 1479 10 fwd complex [cytoplasm]

9068. r_1479_10_rvs_complex_formation
   KLMA_30001_folding [cell envelope] => r 1479 10 rvs complex [cytoplasm]

9069. r_1489_10_complex_formation
   KLMA_30001_folding [cell envelope] => r 1489 10 complex [cytoplasm]

9070. r_1490_12_fwd_complex_formation
   KLMA_30001_folding [cell envelope] => r 1490 12 fwd complex [cytoplasm]

9071. KLMA_30010_Post_translation_PSTA_sec_BIP_NEFS_complex
   15 ATP [cytoplasm] + 15 H2O [cytoplasm] + KLMA 30010 translocate 3 [cytoplasm] => 15 H+ [cytoplasm] + 15 ADP [cytoplasm] + 15 phosphate [cytoplasm] + KLMA_30010 [endoplasmic reticulum]

9072. KLMA_30010_Survaliancecplx formation of misfoled protein_Yos9p_Hrd1p_Hrd3p
   8 Ubiquitin for Transfer [cytoplasm] + KLMA_30010_misf_G5 [endoplasmic reticulum] => 8 Ubiquitin [cytoplasm] + KLMA 30010 misf G6 [cytoplasm]

9073. KLMA 30010 mature LDSV Arf1p Sec3p Sec5p Sec6p Sec8p Sec10p Sec15p Exo70p Exo84p Sec4p Chc1p Clc1p
   H2O [cytoplasm] + GTP [cytoplasm] + KLMA 30010 mature[Golgi] [Golgi] => H+ [cytoplasm] + phosphate [cytoplasm] + GDP [cytoplasm] + KLMA_30010_folding [cell envelope]

9074. r_1321_15_fwd_complex_formation
   KLMA_30010_folding [cell envelope] => r 1321 15 fwd complex [cytoplasm]

9075. r_1321_15_rvs_complex_formation
   KLMA_30010_folding [cell envelope] => r 1321 15 rvs complex [cytoplasm]

9076. r_1323_15_fwd_complex_formation
   KLMA_30010_folding [cell envelope] => r 1323 15 fwd complex [cytoplasm]

9077. r_1323_15_rvs_complex_formation
   KLMA_30010_folding [cell envelope] => r 1323 15 rvs complex [cytoplasm]

9078. r_1324_15_fwd_complex_formation
   KLMA_30010_folding [cell envelope] => r 1324 15 fwd complex [cytoplasm]

9079. r_1324_15_rvs_complex_formation
   KLMA_30010_folding [cell envelope] => r 1324 15 rvs complex [cytoplasm]

9080. r_1331_15_fwd_complex_formation
   KLMA_30010_folding [cell envelope] => r 1331 15 fwd complex [cytoplasm]

9081. r_1331_15_rvs_complex_formation
   KLMA_30010_folding [cell envelope] => r 1331 15 rvs complex [cytoplasm]

9082. r_1334_15_fwd_complex_formation
   KLMA_30010_folding [cell envelope] => r 1334 15 fwd complex [cytoplasm]

9083. r_1334_15_rvs_complex_formation
   KLMA_30010_folding [cell envelope] => r 1334 15 rvs complex [cytoplasm]

9084. r_1335_15_fwd_complex_formation
   KLMA_30010_folding [cell envelope] => r 1335 15 fwd complex [cytoplasm]

9085. r_1335_15_rvs_complex_formation
   KLMA_30010_folding [cell envelope] => r 1335 15 rvs complex [cytoplasm]

9086. r_1336_15_fwd_complex_formation
   KLMA_30010_folding [cell envelope] => r 1336 15 fwd complex [cytoplasm]

9087. r_1336_15_rvs_complex_formation
   KLMA_30010_folding [cell envelope] => r 1336 15 rvs complex [cytoplasm]

9088. r_1337_15_fwd_complex_formation
   KLMA_30010_folding [cell envelope] => r 1337 15 fwd complex [cytoplasm]

9089. r_1337_15_rvs_complex_formation
   KLMA_30010_folding [cell envelope] => r 1337 15 rvs complex [cytoplasm]

9090. r_1338_15_fwd_complex_formation
   KLMA_30010_folding [cell envelope] => r 1338 15 fwd complex [cytoplasm]

9091. r_1338_15_rvs_complex_formation
   KLMA_30010_folding [cell envelope] => r 1338 15 rvs complex [cytoplasm]

9092. r_1339_15_fwd_complex_formation
   KLMA_30010_folding [cell envelope] => r 1339 15 fwd complex [cytoplasm]

9093. r_1339_15_rvs_complex_formation
   KLMA_30010_folding [cell envelope] => r 1339 15 rvs complex [cytoplasm]

9094. r_1343_15_fwd_complex_formation
   KLMA_30010_folding [cell envelope] => r 1343 15 fwd complex [cytoplasm]

9095. r_1343_15_rvs_complex_formation
   KLMA_30010_folding [cell envelope] => r 1343 15 rvs complex [cytoplasm]

9096. r_1344_15_fwd_complex_formation
   KLMA_30010_folding [cell envelope] => r 1344 15 fwd complex [cytoplasm]

9097. r_1344_15_rvs_complex_formation
   KLMA_30010_folding [cell envelope] => r 1344 15 rvs complex [cytoplasm]

9098. r_1350_15_fwd_complex_formation
   KLMA_30010_folding [cell envelope] => r 1350 15 fwd complex [cytoplasm]

9099. r_1350_15_rvs_complex_formation
   KLMA_30010_folding [cell envelope] => r 1350 15 rvs complex [cytoplasm]

9100. r_1355_15_fwd_complex_formation
   KLMA_30010_folding [cell envelope] => r 1355 15 fwd complex [cytoplasm]

9101. r_1355_15_rvs_complex_formation
   KLMA_30010_folding [cell envelope] => r 1355 15 rvs complex [cytoplasm]

9102. r_1380_13_fwd_complex_formation
   KLMA_30010_folding [cell envelope] => r 1380 13 fwd complex [cytoplasm]

9103. r_1380_13_rvs_complex_formation
   KLMA_30010_folding [cell envelope] => r 1380 13 rvs complex [cytoplasm]

9104. r_1381_13_fwd_complex_formation
   KLMA_30010_folding [cell envelope] => r 1381 13 fwd complex [cytoplasm]

9105. r_1381_13_rvs_complex_formation
   KLMA_30010_folding [cell envelope] => r 1381 13 rvs complex [cytoplasm]

9106. r_1382_16_fwd_complex_formation
   KLMA_30010_folding [cell envelope] => r 1382 16 fwd complex [cytoplasm]

9107. r_1382_16_rvs_complex_formation
   KLMA_30010_folding [cell envelope] => r 1382 16 rvs complex [cytoplasm]

9108. r_1390_15_fwd_complex_formation
   KLMA_30010_folding [cell envelope] => r 1390 15 fwd complex [cytoplasm]

9109. r_1390_15_rvs_complex_formation
   KLMA_30010_folding [cell envelope] => r 1390 15 rvs complex [cytoplasm]

9110. r_1398_15_fwd_complex_formation
   KLMA_30010_folding [cell envelope] => r 1398 15 fwd complex [cytoplasm]

9111. r_1398_15_rvs_complex_formation
   KLMA_30010_folding [cell envelope] => r 1398 15 rvs complex [cytoplasm]

9112. r_1562_15_fwd_complex_formation
   KLMA_30010_folding [cell envelope] => r 1562 15 fwd complex [cytoplasm]

9113. r_1562_15_rvs_complex_formation
   KLMA_30010_folding [cell envelope] => r 1562 15 rvs complex [cytoplasm]

9114. r_1568_15_fwd_complex_formation
   KLMA_30010_folding [cell envelope] => r 1568 15 fwd complex [cytoplasm]

9115. r_1568_15_rvs_complex_formation
   KLMA_30010_folding [cell envelope] => r 1568 15 rvs complex [cytoplasm]

9116. r_1569_15_fwd_complex_formation
   KLMA_30010_folding [cell envelope] => r 1569 15 fwd complex [cytoplasm]

9117. r_1569_15_rvs_complex_formation
   KLMA_30010_folding [cell envelope] => r 1569 15 rvs complex [cytoplasm]

9118. r_1585_15_fwd_complex_formation
   KLMA_30010_folding [cell envelope] => r 1585 15 fwd complex [cytoplasm]

9119. r_1585_15_rvs_complex_formation
   KLMA_30010_folding [cell envelope] => r 1585 15 rvs complex [cytoplasm]

9120. r_1586_15_fwd_complex_formation
   KLMA_30010_folding [cell envelope] => r 1586 15 fwd complex [cytoplasm]

9121. r_1586_15_rvs_complex_formation
   KLMA_30010_folding [cell envelope] => r 1586 15 rvs complex [cytoplasm]

9122. r_1588_15_fwd_complex_formation
   KLMA_30010_folding [cell envelope] => r 1588 15 fwd complex [cytoplasm]

9123. r_1588_15_rvs_complex_formation
   KLMA_30010_folding [cell envelope] => r 1588 15 rvs complex [cytoplasm]

9124. Importing KLMA_30013 into m
   KLMA 30013 peptide [cytoplasm] => KLMA 30013 peptide [mitochondrion]

9125. export KLMA_30013 subunit from m
   KLMA 30013 subunit [mitochondrion] => KLMA 30013 subunit [cytoplasm]

9126. KLMA_30017_Post_translation_PSTA_sec_BIP_NEFS_complex
   14 ATP [cytoplasm] + 14 H2O [cytoplasm] + KLMA 30017 translocate 3 [cytoplasm] => 14 H+ [cytoplasm] + 14 ADP [cytoplasm] + 14 phosphate [cytoplasm] + KLMA_30017 [endoplasmic reticulum]

9127. KLMA_30017_Survaliancecplx formation of misfoled protein_Yos9p_Hrd1p_Hrd3p
   8 Ubiquitin for Transfer [cytoplasm] + KLMA_30017_misf_G5 [endoplasmic reticulum] => 8 Ubiquitin [cytoplasm] + KLMA 30017 misf G6 [cytoplasm]

9128. KLMA 30017 mature LDSV Arf1p Sec3p Sec5p Sec6p Sec8p Sec10p Sec15p Exo70p Exo84p Sec4p Chc1p Clc1p
   H2O [cytoplasm] + GTP [cytoplasm] + KLMA 30017 mature[Golgi] [Golgi] => H+ [cytoplasm] + phosphate [cytoplasm] + GDP [cytoplasm] + KLMA_30017_folding [cell envelope]

9129. r_1318_20_complex_formation
   KLMA_30017_folding [cell envelope] => r 1318 20 complex [cytoplasm]

9130. r_1319_20_fwd_complex_formation
   KLMA_30017_folding [cell envelope] => r 1319 20 fwd complex [cytoplasm]

9131. r_1319_20_rvs_complex_formation
   KLMA_30017_folding [cell envelope] => r 1319 20 rvs complex [cytoplasm]

9132. r_1322_10_complex_formation
   KLMA_30017_folding [cell envelope] => r 1322 10 complex [cytoplasm]

9133. r_1327_20_complex_formation
   KLMA_30017_folding [cell envelope] => r 1327 20 complex [cytoplasm]

9134. r_1330_20_complex_formation
   KLMA_30017_folding [cell envelope] => r 1330 20 complex [cytoplasm]

9135. r_1332_15_complex_formation
   KLMA_30017_folding [cell envelope] => r 1332 15 complex [cytoplasm]

9136. r_1340_11_complex_formation
   KLMA_30017_folding [cell envelope] => r 1340 11 complex [cytoplasm]

9137. r_1342_20_complex_formation
   KLMA_30017_folding [cell envelope] => r 1342 20 complex [cytoplasm]

9138. r_1345_14_complex_formation
   KLMA_30017_folding [cell envelope] => r 1345 14 complex [cytoplasm]

9139. r_1348_1_complex_formation
   KLMA_30017_folding [cell envelope] => r 1348 1 complex [cytoplasm]

9140. r_1354_21_complex_formation
   KLMA_30017_folding [cell envelope] => r 1354 21 complex [cytoplasm]

9141. r_1356_19_complex_formation
   KLMA_30017_folding [cell envelope] => r 1356 19 complex [cytoplasm]

9142. r_1357_22_complex_formation
   KLMA_30017_folding [cell envelope] => r 1357 22 complex [cytoplasm]

9143. r_1359_10_complex_formation
   KLMA_30017_folding [cell envelope] => r 1359 10 complex [cytoplasm]

9144. r_1361_21_complex_formation
   KLMA_30017_folding [cell envelope] => r 1361 21 complex [cytoplasm]

9145. r_1362_13_complex_formation
   KLMA_30017_folding [cell envelope] => r 1362 13 complex [cytoplasm]

9146. r_1363_22_complex_formation
   KLMA_30017_folding [cell envelope] => r 1363 22 complex [cytoplasm]

9147. r_1364_20_complex_formation
   KLMA_30017_folding [cell envelope] => r 1364 20 complex [cytoplasm]

9148. r_1365_24_complex_formation
   KLMA_30017_folding [cell envelope] => r 1365 24 complex [cytoplasm]

9149. r_1367_22_complex_formation
   KLMA_30017_folding [cell envelope] => r 1367 22 complex [cytoplasm]

9150. r_1368_20_complex_formation
   KLMA_30017_folding [cell envelope] => r 1368 20 complex [cytoplasm]

9151. r_1369_21_complex_formation
   KLMA_30017_folding [cell envelope] => r 1369 21 complex [cytoplasm]

9152. r_1370_11_complex_formation
   KLMA_30017_folding [cell envelope] => r 1370 11 complex [cytoplasm]

9153. r_1371_21_complex_formation
   KLMA_30017_folding [cell envelope] => r 1371 21 complex [cytoplasm]

9154. r_1373_21_complex_formation
   KLMA_30017_folding [cell envelope] => r 1373 21 complex [cytoplasm]

9155. r_1374_20_complex_formation
   KLMA_30017_folding [cell envelope] => r 1374 20 complex [cytoplasm]

9156. r_1375_21_complex_formation
   KLMA_30017_folding [cell envelope] => r 1375 21 complex [cytoplasm]

9157. r_1376_20_complex_formation
   KLMA_30017_folding [cell envelope] => r 1376 20 complex [cytoplasm]

9158. r_1377_22_complex_formation
   KLMA_30017_folding [cell envelope] => r 1377 22 complex [cytoplasm]

9159. r_1378_22_complex_formation
   KLMA_30017_folding [cell envelope] => r 1378 22 complex [cytoplasm]

9160. r_1379_21_complex_formation
   KLMA_30017_folding [cell envelope] => r 1379 21 complex [cytoplasm]

9161. r_1401_20_complex_formation
   KLMA_30017_folding [cell envelope] => r 1401 20 complex [cytoplasm]

9162. r_1402_20_complex_formation
   KLMA_30017_folding [cell envelope] => r 1402 20 complex [cytoplasm]

9163. r_1403_20_complex_formation
   KLMA_30017_folding [cell envelope] => r 1403 20 complex [cytoplasm]

9164. r_1559_20_complex_formation
   KLMA_30017_folding [cell envelope] => r 1559 20 complex [cytoplasm]

9165. r_1560_20_complex_formation
   KLMA_30017_folding [cell envelope] => r 1560 20 complex [cytoplasm]

9166. KLMA_30019 Signal peptidase
   H2O [cytoplasm] + KLMA 30019 translocate 3 [cytoplasm] => KLMA_30019 [endoplasmic reticulum] + KLMA_30019_sp [endoplasmic reticulum]

9167. KLMA_30019_ERNG_NG_OSTC_complex ER N-glycosylation
   2 Glucose(3)Mannose(9)GlucoseNAc(2)-PP-dolichol [endoplasmic reticulum] + KLMA_30019 [endoplasmic reticulum] => 2 dolichyl phosphate[endoplasmic reticulum] + KLMA_30019_G3M9 [endoplasmic reticulum]

9168. KLMA_30019_export sp to cytosol
   KLMA_30019_sp [endoplasmic reticulum] => KLMA 30019 sp [cytoplasm]

9169. KLMA_30019_M9_Survaliancecplx formation of misfoled protein_Yos9p_Hrd1p_Hrd3p
   8 Ubiquitin for Transfer [cytoplasm] + KLMA_30019_M9_misf_G5 [endoplasmic reticulum] => 8 Ubiquitin [cytoplasm] + KLMA 30019 M9 misf G6 [cytoplasm]

9170. KLMA 30019 M9 ERAD sec Dsk2p Rad23p Png1p Uba1p complex
   KLMA 30019 M9 misf G6 [cytoplasm] => 4 N-acetyl-alpha-D-glucosamine 1-phosphate [cytoplasm] + 14 D-mannose [endoplasmic reticulum] + KLMA 30019 misfolding [cytoplasm]

9171. KLMA 30019 M8 GNG G4 mature transportFromGolgiToOthercompartment
   KLMA 30019 M8 GNG G4 mature[Golgi] [Golgi] => KLMA 30019 folding [cytoplasm]

9172. KLMA_30028 Signal peptidase
   H2O [cytoplasm] + KLMA 30028 translocate 3 [cytoplasm] => KLMA_30028 [endoplasmic reticulum] + KLMA_30028_sp [endoplasmic reticulum]

9173. KLMA_30028_OG_EROG_Pmt2p_Pmt5p_Pmt1p_Pmt6p_Pmt4p_Pmt3p_complex ER O-glycosylation
   2 dolichyl D-mannosyl phosphate [endoplasmic reticulum] + KLMA_30028 [endoplasmic reticulum] => 2 dolichyl phosphate[endoplasmic reticulum] + KLMA_30028_OG_M1 [endoplasmic reticulum]

Subsystem: Transport